output_orthofinder_from_IAI1 (PaulineGHG/aucomana): L-glutamate degradation V (via hydroxyglutarate)
Organism: an organism or community that the file does not name
3 reactions and 6 genes.

reaction | equation | compartment | EC | gene rule | PMID
Acetyl-CoA acetyltransferase | 2 acetyl-CoA <-> coenzyme A + acetoacetyl-CoA | cytosol | - | (LF82_0613) or (LF82_3647) or (LF82_0618) | -
putative 3-hydroxyacyl-CoA dehydrogenase | (S)-3-hydroxybutanoyl-CoA + NAD+ <-> acetoacetyl-CoA + NADH + H+ | cytosol | - | (LF82_0619) or (LF82_0614) | -
putative 2-hydroxyglutaryl-CoA dehydratase (hgdB-like) | (R)-2-hydroxyglutaryl-CoA -> H2O + (E)-glutaconyl-CoA | cytosol | - | LF82_3487 | -

Genes: LF82_0613, LF82_3647, LF82_0618, LF82_3487, LF82_0619, LF82_0614